Organism: Megamonas funiformis
Category: Metabolite Pathway / Metabolic
Propagated by homology from SMP0653520

## Description
The metabolism of 1-Acyl-sn-glycero-3-phosphoethanolamine compounds represents a tightly coordinated sequence of biosynthetic and degradative processes that connect lipid metabolism with central carbon pathways such as glycolysis. The pathway typically begins with the formation of glycerol 3-phosphate, generated through the NADPH-dependent reduction of dihydroxyacetone phosphate (DHAP) by glycerol-3-phosphate dehydrogenase, linking the lipid pathway to glycolytic intermediates. This glycerol 3-phosphate then serves as a foundational scaffold for phospholipid biosynthesis. In the first acylation step, glycerol-3-phosphate acyltransferase transfers an acyl group from a corresponding acyl-CoA (such as lauroyl-, myristoyl-, or palmitoyl-CoA) to the sn-1 position, producing a lysophosphatidic acid (LysoPA) species. A second acyl chain, typically unsaturated, is added at the sn-2 position by 1-acylglycerol-3-phosphate O-acyltransferase, forming a fully acylated phosphatidic acid (PA). This PA is then activated by CDP-diglyceride synthetase using cytidine triphosphate (CTP) to yield CDP-diacylglycerol (CDP-DG), a key intermediate in the biosynthesis of phospholipids. Through the action of phosphatidylserine synthase, L-serine is incorporated to form phosphatidylserine (PS), which is subsequently decarboxylated by phosphatidylserine decarboxylase to produce phosphatidylethanolamine (PE). This PE can then undergo N-acylation of its ethanolamine headgroup, catalyzed by phospholipase A1, which transfers an additional acyl group (often saturated) from an acyl-CoA to form 1-Acyl-sn-glycero-3-phosphoethanolamine (N-acyl-PE). At this point, the N-acyl-PE molecule may function as a membrane-associated signaling or structural lipid. However, it can also be routed back into central metabolism. Glycerophosphoryl diester phosphodiesterase hydrolyzes the compound to yield 1-acyl-sn-glycerol 3-phosphate, ethanolamine, and a proton. The liberated ethanolamine is further catabolized by ethanolamine ammonia-lyase, which converts it into acetaldehyde and ammonia. Acetaldehyde is then oxidized by acetaldehyde dehydrogenase in the presence of NAD⁺ and Coenzyme A to form acetyl-CoA, a core metabolic intermediate that feeds directly into the TCA cycle or glycolysis via the acetyl-CoA.

Pathway: 2-Acyl-sn-glycero-3-phosphoethanolamine (N-C18:0) metabolism (SMP0684921)